One subsystem of W289_S348.asm1 (Gibbons-Lab/2023_cdiff_venturelli), a genome-scale metabolic model of an organism or community that the file does not name: 10 reactions and 1 gene.
The model file names no subsystems; reactions are grouped by the subsystem or pathway that their identifiers have in BiGG, VMH, KEGG or MetaCyc, so a group may be only a fragment of its pathway.

reaction | equation | compartment | EC | gene rule | PMID
Acetamide transport, extracellular | Acetamide [extracellular space] -> Acetamide [cytosol] | several | - | - | -
Release of biotin across the basolatral membrane | Biotin [cytosol] <-> Biotin [extracellular space] | several | - | W289_S348_k141_59_78 | -
DH23t | 2,3-Dihydroxybenzoate [cytosol] + H+ [cytosol] -> 2,3-dihydroxybenzoate [extracellular space] | several | - | - | -
HAMt | Hydroxylamine [extracellular space] -> Hydroxylamine [cytosol] | several | - | - | -
IBTOLt | Isobutanol [cytosol] -> Isobutanol [extracellular space] | several | - | - | -
IBUTt | Isobutyric acid [cytosol] -> Isobutyric acid [extracellular space] | several | - | - | -
ICAPt | Isocaproate [cytosol] -> Isocaproate [extracellular space] | several | - | - | -
M4POt | 4-methylphenol [cytosol] -> 4-methylphenol [extracellular space] | several | - | - | -
Thiamine transprot (passive - red blood cell) | Thiamin [extracellular space] <-> Thiamin [cytosol] | several | - | - | -
TMAMt | Trimethylamine [extracellular space] <-> Trimethylamine [cytosol] | several | - | - | -

Subsystem: Transport of unknown mechanism